One subsystem of blankName (saracardoso/Metabolic_Models), a genome-scale metabolic model of Homo sapiens: 8 reactions and 7 genes.

reaction | equation | compartment | EC | gene rule | PMID
MAR03027 | L-carnitine [cytosol] + malonyl-carnitin [peroxisome] => L-carnitine [peroxisome] + malonyl-carnitin [cytosol] | several | - | - | 14598172, 18406340, 6361812, 8132483, 1735445, 1988962, 2351134, 2355017, 7892212 Closed in the default model.
MAR03030 | CoA + O-acetylcarnitine <=> acetyl-CoA + L-carnitine | peroxisome | 2.3.1.7 | CRAT | 2351134, 12562770, 14598172, 2351134, 6361812, 8132483
MAR03035 | L-carnitine [cytosol] + O-propanoylcarnitine [peroxisome] <=> L-carnitine [peroxisome] + O-propanoylcarnitine [cytosol] | several | - | SLC25A20 or SLC25A29 | -
MAR03037 | CoA + O-propanoylcarnitine <=> L-carnitine + propanoyl-CoA | peroxisome | 2.3.1.137 | CRAT | 2351134, 12562770
MAR03028 | CoA + malonyl-carnitin => L-carnitine + malonyl-CoA | peroxisome | 2.3.1.21 | CPT1A or CPT1C or CPT1B | 1735445, 1988962, 2355017, 6361812, 7892212 Closed in the default model.
MAR03029 | L-carnitine [cytosol] + O-acetylcarnitine [peroxisome] => L-carnitine [peroxisome] + O-acetylcarnitine [cytosol] | several | - | CRAT | 14598172, 1735445, 18406340, 1988962, 2351134, 2355017, 6361812, 7892212, 8132483 Closed in the default model.
MAR03033 | L-carnitine [cytosol] + L-octanoylcarnitine [peroxisome] => L-carnitine [peroxisome] + L-octanoylcarnitine [cytosol] | several | - | SLC25A20 or SLC25A29 | 14598172, 18406340, 6361812, 8132483, 1735445, 1988962, 2351134, 2355017, 7892212 Closed in the default model.
MAR03034 | CoA + L-octanoylcarnitine => L-carnitine + octanoyl-CoA | peroxisome | 2.3.1.137 | CROT | 1735445, 1988962, 2355017, 6361812, 7892212 Closed in the default model.

Genes: CPT1A, CPT1C, CPT1B, CRAT, SLC25A20, SLC25A29, CROT

Subsystem: Carnitine shuttle (peroxisomal)